De Novo Triacylglycerol Biosynthesis TG(15:0/15:0/24:1(15Z)) (SMP0016962, PW017837)

Organism: Homo sapiens
Category: Metabolic

Description:
A triglyceride (TG, triacylglycerol, TAG, or triacylglyceride) is an ester derived from glycerol and three fatty acids. Triglycerides are the main constituents of body fat in humans and other animals, as well as vegetable fat. They are also present in the blood to enable the bidirectional transference of adipose fat and blood glucose from the liver, and are a major component of human skin oils. (Wikipedia) De novo biosynthesis of triglycerides is also known as the phosphatidic acid pathway, and it is mainly associated with the liver and adipose tissue. All membrane-localized enzymes are coloured dark green in the image. First, dihydroxyacetone phosphate (or glycerone phosphate) from glycolysis is used by the cytosolic enzyme glycerol-3-phosphate dehydrogenase [NAD(+)] to synthesize sn-glycerol 3-phosphate. Second, the mitochondrial outer membrane enzyme glycerol-3-phosphate acyltransferase esterifies an acyl-group to the sn-1 position of sn-glycerol 3-phosphate to form 1-acyl-sn-glycerol 3-phosphate (lysophosphatidic acid or LPA). The next three steps are localized to the endoplasmic reticulum membrane. The enzyme 1-acyl-sn-glycerol-3-phosphate acyltransferase converts LPA into phosphatidic acid (1,2-diacyl-sn-glycerol 3-phosphate) by esterifying an acyl-group to the sn-2 position of the glycerol backbone. Next, magnesium-dependent phosphatidate phosphatase catalyzes the conversion of phosphatidic acid into diacylglycerol. Last, the enzyme diacylglycerol O-acyltransferase synthesizes triacylglycerol from diacylglycerol and a fatty acyl-CoA.

Proteins:
Glycerol-3-phosphate acyltransferase 1, mitochondrial (GPAM, Q9HCL2); Glycerol-3-phosphate dehydrogenase [NAD(+)], cytoplasmic (GPD1, P21695); 1-acyl-sn-glycerol-3-phosphate acyltransferase alpha (AGPAT1, Q99943); Diacylglycerol O-acyltransferase 1 (DGAT1, O75907); Phosphatidate phosphatase LPIN1 (LPIN1, Q14693)

Metabolites:
Coenzyme A; DG(15:0/15:0/0:0); Dihydroxyacetone phosphate; Glycerol 3-phosphate; Hydrogen Ion; LPA(15:0/0:0); NAD; NADH; Nervonoyl-CoA; PA(15:0/15:0); Pentadecanoyl-CoA; Phosphate; TG(15:0/15:0/24:1(15Z)); Water

Steps:
1. NADH + Dihydroxyacetone phosphate + Hydrogen Ion => NAD + Glycerol 3-phosphate; enzyme: Glycerol-3-phosphate dehydrogenase [NAD(+)], cytoplasmic (GPD1)
2. Pentadecanoyl-CoA + Glycerol 3-phosphate => Coenzyme A + LPA(15:0/0:0); enzyme: Glycerol-3-phosphate acyltransferase 1, mitochondrial (GPAM)
3. Pentadecanoyl-CoA + LPA(15:0/0:0) => Coenzyme A + PA(15:0/15:0); enzyme: 1-acyl-sn-glycerol-3-phosphate acyltransferase alpha (AGPAT1)
4. Water + PA(15:0/15:0) => Phosphate + DG(15:0/15:0/0:0); enzyme: Phosphatidate phosphatase LPIN1 (LPIN1)
5. Nervonoyl-CoA + DG(15:0/15:0/0:0) => Coenzyme A + TG(15:0/15:0/24:1(15Z)); enzyme: Diacylglycerol O-acyltransferase 1 (DGAT1)

Linked pathways:
Glycolysis via Dihydroxyacetone phosphate

References:
PMID 18238778, PMID 21873652, PMID 16214399, PMID 8944226, PMID 24549054, PMID 7772607, PMID 14702039, PMID 17974005